Citric acid cycle in Homo sapiens
Subsystem of Recon205_20150128 (opencobra/cobratoolbox), a genome-scale metabolic model of Homo sapiens. It holds 20 reactions and 28 genes.

1. ATP-Citrate lyase (ACITL), EC 2.3.3.8
   ATP + CoA + Citrate → ADP + phosphate + Acetyl-CoA + Oxaloacetate  (cytosol)
   Genes: (ACLY) or (ACLY)
   Evidence: PMID 2295639
   Note: ATP dependent citrate lyase.  Reaction is reversible in KEGG (new EC 2.3.3.8) NCD

2. malate dehydrogenase (MDH), EC 1.1.1.37
   NAD+ + (S)-malate(2-) ⇌ H+ + NADH + Oxaloacetate  (cytosol)
   Genes: (MDH1B) or (MDH1)
   Evidence: PMID 15565635, 9933076

3. aconitase (ACONT), EC 4.2.1.3
   Citrate ⇌ Isocitrate  (cytosol)
   Genes: (IREB2) or (ACO1)
   Evidence: PMID 10419470, 17244191, 17244192
   Note: SMP. Biochemical

4. isocitrate dehydrogenase (NADP) (ICDHy), EC 1.1.1.42
   NADP+ + Isocitrate → NADPH + 2-Oxoglutarate + CO2  (cytosol)
   Genes: IDH1
   Evidence: PMID 10521434
   Note: Two reactions (ICDH1 and ICDH2) for isocitrate dehydrogenase

5. Citrate lyase (CITL), EC 4.1.3.6
   Citrate → acetate + Oxaloacetate  (cytosol)
   Genes: (CLYBL) or (CLYBL)
   Evidence: PMID 11741334

6. fumarase (FUM), EC 4.2.1.2
   H2O + Fumarate ⇌ (S)-malate(2-)  (cytosol)
   Genes: FH

7. Isocitrate dehydrogenase (NADP+) (ICDHyp), EC 1.1.1.42
   NADP+ + Isocitrate → 2-Oxoglutarate + CO2 + NADPH  (peroxisome)
   Genes: IDH1
   Evidence: PMID 10521434
   Note: Strathern indicates this reaction as irreversible. It may be reversible. Location is the peroxisomal matrix (MIPS). IF

8. succinate dehydrogenase (SUCD1m), EC 1.3.99.1
   FAD + Succinate ⇌ FADH2 + Fumarate  (mitochondrion)
   Genes: SDHA and SDHD and SDHC and SDHB
   Evidence: PMID 6945861
   Note: NCD. Biochemical, Genetic

9. fumarase, mitochondrial (FUMm), EC 4.2.1.2
   H2O + Fumarate ⇌ (S)-malate(2-)  (mitochondrion)
   Genes: FH
   Evidence: PMID 16774737, 17111171, 17111172
   Note: IF. Biochemical

10. malate dehydrogenase, mitochondrial (MDHm), EC 1.1.1.37
   NAD+ + (S)-malate(2-) ⇌ H+ + NADH + Oxaloacetate  (mitochondrion)
   Genes: (MDH2) or (MDH1)
   Evidence: PMID 15565635, 9933076
   Note: IF. Biochemical

11. citrate synthase (CSm), EC 4.1.3.7
   H2O + Acetyl-CoA + Oxaloacetate → H+ + CoA + Citrate  (mitochondrion)
   Genes: (CS) or (CS)
   Evidence: PMID 16006620, 9933076
   Note: IF old EC number (4.1.3.7) is obsolete -- transferred to 2.3.3.1 NCD. Biochemical

12. Aconitate hydratase (ACONTm), EC 4.2.1.3
   Citrate ⇌ Isocitrate  (mitochondrion)
   Genes: (ACO2) or (ACO1)
   Evidence: PMID 10419470, 17244191, 17244192
   Note: IF. Biochemical

13. Isocitrate dehydrogenase (NAD+) (ICDHxm), EC 1.1.1.41
   NAD+ + Isocitrate → 2-Oxoglutarate + CO2 + NADH  (mitochondrion)
   Genes: (IDH3G and IDH3B and IDH3A) or (IDH3B and IDH3G and IDH3A) or (IDH3B and IDH3G and IDH3A) or (IDH3B and IDH3G and IDH3A) or (IDH3G and IDH3A and IDH3B) or (IDH3G and IDH3A and IDH3B)
   Evidence: PMID 10601238, 14555658
   Note: The reaction may be reversible. Strathern shows the reactions as irreversible. IF. Biochemical, Genetic

14. 2-oxoglutarate dehydrogenase (AKGDm), EC 2.3.1.61
   2-Oxoglutarate + CoA + NAD+ → CO2 + NADH + Succinyl-CoA  (mitochondrion)
   Genes: (OGDH) and (DLD and PDHX) and (DLST) or (OGDH) and (DLD and PDHX) and (DLST)
   Evidence: PMID 1542694
   Note: EC taken from Ligand TV. Genetic

15. Succinate--CoA ligase (GDP-forming) (SUCOAS1m), EC 6.2.1.4
   CoA + GTP + Succinate ⇌ phosphate + GDP + Succinyl-CoA  (mitochondrion)
   Genes: SUCLG1 and SUCLG2
   Evidence: PMID 9765291

16. Succinate--CoA ligase (ADP-forming) (SUCOASm), EC 6.2.1.5
   CoA + ATP + Succinate ⇌ ADP + phosphate + Succinyl-CoA  (mitochondrion)
   Genes: SUCLG1 and SUCLA2
   Evidence: PMID 9765291
   Note: MIPS: cofactor ATP IF changed EC from 6.2.1.4 to 6.2.1.5 - NCD

17. Isocitrate dehydrogenase (NADP+) (ICDHyrm), EC 1.1.1.42
   NADP+ + Isocitrate ⇌ NADPH + 2-Oxoglutarate + CO2  (mitochondrion)
   Genes: IDH2
   Evidence: PMID 12234803, 8187868
   Note: The reaction may be reversible. Strathern shows the reaction as irreversible. IF

18. L-Alanine:2-oxoglutarate aminotransferase Glutamate metabolism / Alanine and aspartate metabolism EC:2.6.1.2 (r0081)
   2-Oxoglutarate + L-alanine ⇌ L-glutamate(1-) + pyruvate  (mitochondrion)
   Genes: GPT2 or GPT
   Evidence: PMID 15663181, 2088925, 454616

19. Succinate:ubiquinone oxidoreductase Citrate cycle (TCA cycle) EC:1.3.5.1 (r0509)
   ubiquinone-10 + Succinate → Ubiquinol-10 + Fumarate  (mitochondrion)
   Genes: SDHA and SDHB and SDHC and SDHD
   Evidence: PMID 2843227

20. malate dehydrogenase, peroxisomal (MDHx)
   NAD+ + (S)-malate(2-) ⇌ H+ + NADH + Oxaloacetate  (peroxisome)
   Evidence: PMID 17173541
   Note: added during gap filling. Assumption that such a reaction can exist. Mamalian peroxisome do not contain malate dehydrogenase.